Xxh2_transposed_filled_constrained (YahyaFarooqi/AntiGEM): Nucleotide Salvage Pathway
Organism: Bacillus subtilis subsp. subtilis str. 168
30 reactions and 20 genes.
The model file names no subsystems; reactions are grouped by the subsystem or pathway that their identifiers have in BiGG, VMH, KEGG or MetaCyc, so a group may be only a fragment of its pathway.

- Adenosine + ATP → ADP + AMP + H+ in the cytosol. Adenosine kinase (EC 2.7.1.74, 2.7.1.20), encoded by dck. Closed in the default model.
- AMP + ATP → 2 ADP in the cytosol. Adenylate kinase (EC 2.7.4.3), encoded by adk.
- ATP + Cytidine → ADP + CMP + H+ in the cytosol. ATP:cytidine 5'-phosphotransferase (EC 2.7.1.48, 2.7.1.213), encoded by udk.
- ATP + CMP → ADP + CDP in the cytosol. Cytidylate kinase (CMP) (EC 2.7.4.25, 2.7.4.14), encoded by cmk.
- ATP + CDP → ADP + CTP in the cytosol. Nucleoside-diphosphate kinase (ATP:CDP) (EC 2.7.4.6), encoded by ndk.
- CDP + Reduced thioredoxin → DCDP + H2O + Oxidized thioredoxin in the cytosol. Ribonucleoside-diphosphate reductase (CDP) (EC 1.17.4.1), encoded by nrdE and nrdF and nrdI.
- ATP + DCDP → ADP + DCTP in the cytosol. Nucleoside-diphosphate kinase (ATP:dCDP) (EC 2.7.4.6), encoded by ndk.
- ATP + DGMP → ADP + DGDP in the cytosol. Deoxyguanylate kinase (dGMP:ATP) (EC 2.7.4.13, 2.7.4.12, 2.7.4.8), encoded by gmk.
- ATP + DGDP → ADP + DGTP in the cytosol. Nucleoside-diphosphate kinase (ATP:dGDP) (EC 2.7.4.6), encoded by ndk.
- ATP + GMP → ADP + GDP in the cytosol. Guanylate kinase (GMP:ATP) (EC 2.7.4.8), encoded by gmk.
- GMP + Diphosphate → Guanine + 5-Phospho-alpha-D-ribose 1-diphosphate in the cytosol. Guanine phosphoribosyltransferase (EC 2.4.2.8, 2.4.2.7, 2.4.2.22), encoded by hprT.
- 2-Deoxy-D-ribose 1-phosphate + Guanine → Deoxyguanosine + Phosphate in the cytosol. Purine-nucleoside phosphorylase (Deoxyguanosine) (EC 2.4.2.1, 2.4.2.4), encoded by deoD or pupG.
- Hypoxanthine + 5-Phospho-alpha-D-ribose 1-diphosphate → IMP + Diphosphate in the cytosol. Hypoxanthine phosphoribosyltransferase (Hypoxanthine) (EC 2.4.2.8), encoded by hprT.
- 5-Phospho-alpha-D-ribose 1-diphosphate + Xanthine → Diphosphate + Xanthosine 5'-phosphate in the cytosol. Xanthine phosphoribosyltransferase (EC 2.4.2.8, 2.4.2.22), encoded by xpt. Closed in the default model.
- Deoxyuridine + Phosphate → 2-Deoxy-D-ribose 1-phosphate + Uracil in the cytosol. Deoxyuridine phosphorylase (EC 2.4.2.3, 2.4.2.1, 2.4.2.4, 2.4.2.2), encoded by pdp. Closed in the default model.
- 2-Deoxy-D-ribose 1-phosphate + Adenine → Deoxyadenosine + Phosphate in the cytosol. Purine-nucleoside phosphorylase (Deoxyadenosine) (EC 2.4.2.1), encoded by deoD or pupG.
- ATP + GDP → ADP + GTP in the cytosol. Nucleoside-diphosphate kinase (ATP:GDP) (EC 2.7.4.6), encoded by ndk.
- ATP + UDP → ADP + UTP in the cytosol. Nucleoside-diphosphate kinase (ATP:UDP) (EC 2.7.4.6), encoded by ndk.
- Phosphate + Uridine → Alpha-D-Ribose 1-phosphate + Uracil in the cytosol. Pyrimidine-nucleoside phosphorylase (uracil) (EC 2.4.2.3, 2.4.2.2), encoded by pdp. Closed in the default model.
- ATP + H+ + Nicotinate D-ribonucleotide → Deamino-NAD+ + Diphosphate in the cytosol. Nicotinate-nucleotide adenylyltransferase (EC 2.7.7.18, 2.7.7.1), encoded by nadD.
- Reduced thioredoxin + UDP → DUDP + H2O + Oxidized thioredoxin in the cytosol. Ribonucleoside-diphosphate reductase (UDP) (EC 1.17.4.1), encoded by nrdE and nrdF and nrdI.
- DUMP + 5,10-Methylenetetrahydrofolate → 7,8-Dihydrofolate + DTMP in the cytosol. Thymidylate synthase (EC 2.1.1.45), encoded by thyA or thyB.
- ATP + DTMP → ADP + DTDP in the cytosol. DTMP kinase (EC 2.7.4.13, 2.7.4.12, 2.7.4.9), encoded by tmk.
- ATP + DTDP → ADP + DTTP in the cytosol. Nucleoside-diphosphate kinase (ATP:dTDP) (EC 2.7.4.6), encoded by ndk.
- DTMP + H2O → Phosphate + Thymidine in the cytosol. 5'-nucleotidase (dTMP) (EC 3.1.3.35, 3.1.3.89, 3.1.3.5), encoded by yfkN.
- Phosphate + Thymidine → 2-Deoxy-D-ribose 1-phosphate + Thymine in the cytosol. Thymidine phosphorylase (EC 2.4.2.4, 2.4.2.2), encoded by pdp.
- ATP + Uridine → ADP + H+ + UMP in the cytosol. Uridine kinase  ATPUridine (EC 2.7.1.48, 2.7.1.213), encoded by udk. Closed in the default model.
- ATP + UMP → ADP + UDP in the cytosol. UMP kinase (EC 2.7.4.4, 2.7.4.22, 2.7.4.14), encoded by cmk or pyrH.
- Adenosine + Phosphate → Adenine + Alpha-D-Ribose 1-phosphate in the cytosol. Purine-nucleoside phosphorylase (Adenosine) (EC 2.4.2.1), encoded by pupG or deoD. Closed in the default model.
- ADP + Reduced thioredoxin → DADP + H2O + Oxidized thioredoxin in the cytosol. Ribonucleoside-diphosphate reductase (ADP) (EC 1.17.4.1), encoded by nrdE and nrdF and nrdI.